Pathway: Homologous recombination - Streptococcus thermophilus JIM 8232
KEGG pathway stu03440
Organism: Streptococcus thermophilus JIM 8232 (Prokaryotes > Bacteria > Bacilli > Streptococcus)
Genes are placed on KEGG's reference pathway by orthology. The organism may not use every step.
Only part of this genome's gene assignments is listed here.
Class: Genetic Information Processing > Replication and repair

Homologous recombination (HR) is essential for the accurate repair of DNA double-strand breaks (DSBs), potentially lethal lesions. HR takes place in the late S-G2 phase of the cell cycle and involves the generation of a single-stranded region of DNA, followed by strand invasion, formation of a Holliday junction, DNA synthesis using the intact strand as a template, branch migration and resolution. It is investigated that RecA/Rad51 family proteins play a central role. The breast cancer susceptibility protein Brca2 and the RecQ helicase BLM (Bloom syndrome mutated) are tumor suppressors that maintain genome integrity, at least in part, through HR.

## Genes
- pnpA (STH8232_0122): polynucleotide phosphorylase, (PNPase) [K00962; EC 2.7.7.8]
- cppA (STH8232_2308): c3-degrading proteinase [K02314; EC 5.6.2.3]
- STH8232_1712: hypothetical protein [K02316; EC 2.7.7.101]
- polA (STH8232_2030): DNA-directed DNA polymerase I [K02335; EC 2.7.7.7]
- dnaE (STH8232_1403): DNA polymeraDNA polymerase III alphase III alpha subunit [K02337; EC 2.7.7.7]
- dnaN (STH8232_0002): beta subunit of DNA polymerase III [K02338; EC 2.7.7.7]
- STH8232_0912: DNA polymerase III delta subunit [K02340; EC 2.7.7.7]
- dnaH (STH8232_0602): DNA polymerase III delta prime subunit [K02341; EC 2.7.7.7]
- dnaQ (STH8232_1844): DNA polymerase III epsilon subunit [K02342; EC 2.7.7.7]
- folC2 (STH8232_1372): folylpolyglutamate synthase / dihydrofolate synthase [K02343; EC 2.7.7.7]
- ssbB (STH8232_2018): single strand binding protein [K03111]
- ssbA (STH8232_2127): single strand binding protein [K03111]
- dnaB (STH8232_0414): replication initiation and membrane attachment protein [K03346]
- sbcC (STH8232_1618): ATP-dependent dsDNA exonuclease [K03546]
- sbcD (STH8232_1619): ATP-dependent dsDNA exonuclease [K03547]
- ruvA (STH8232_0074): holliday junction ATP-dependent DNA helicase ruvA [K03550]
- ruvB (STH8232_2236): holliday junction ATP-dependent DNA helicase ruvB [K03551; EC 5.6.2.4]
- recA (STH8232_0077): protein RecA [K03553]
- recX (STH8232_0484): regulatory protein recX [K03565]
- recD (STH8232_2036): exodeoxyribonuclease V [K03581; EC 3.1.11.5]
- recO (STH8232_0045): DNA repair protein recO (Recombination protein O) [K03584]
- recF (STH8232_2325): DNA repair and genetic recombination protein [K03629]
- recN (STH8232_1418): DNA repair and genetic recombination protein [K03631]
- recG (STH8232_1990): ATP-dependent DNA helicase [K03655; EC 5.6.2.4]
- STH8232_0688: uvrD, superfamily I DNA and RNA helicases [K03657; EC 5.6.2.4]
- pcrA (STH8232_1187): ATP-dependent DNA helicase [K03657; EC 5.6.2.4]
- recU (STH8232_0325): recombination protein U [K03700]
- polC (STH8232_0104): DNA polymerase III alpha subunit [K03763; EC 2.7.7.7]
- priA (STH8232_1655): primosomal replication factor Y [K04066; EC 5.6.2.4]
- recR (STH8232_0805): recombination protein recR [K06187]
- recJ (STH8232_1432): single strand DNA-specific exonuclease [K07462; EC 3.1.-.-]
- dnaI (STH8232_0415): primosomal protein DnaI [K11144]
- rexA (STH8232_1976): ATP-dependent exonuclease, subunit A [K16898; EC 5.6.2.4, 3.1.-.-]
- rexB (STH8232_1977): ATP-dependent exonuclease, subunit B [K16899; EC 5.6.2.4, 3.1.-.-]
